3,8-divinyl-chlorophyllide a biosynthesis III (aerobic, light independent) in Isoalcanivorax pacificus
Subsystem of Alcanivorax-pacificus (paromita98/RECONSTRUCTION-OF-GENOME-SCALE-METABOLIC-MODEL), a genome-scale metabolic model of Isoalcanivorax pacificus. It holds 7 reactions and 2 genes.

- 4 H+ + UroporphyrinogenIII => 4 CO2 + CoproporphyrinogenIII in the cytosol. Uroporphyrinogen-III carboxy-lyase (EC 4.1.1.37), encoded by NZ_CP004387_1_363109_364149.
- 2 H+ + O2 + CoproporphyrinogenIII => 2 H2O + 2 CO2 + ProtoporphyrinogenIX in the cytosol. Coproporphyrinogen:oxygen oxidoreductase(decarboxylating) (EC 1.3.3.3), encoded by NZ_CP004387_1_35030_35935.
- 3 O2 + 2 ProtoporphyrinogenIX => 6 H2O + 2 Protoporphyrin in the cytosol. Protoporphyrinogen-IX:oxygen oxidoreductase (EC 1.3.3.4), no gene assigned.
- 1.5 O2 + ProtoporphyrinogenIX => 3 H2O + Protoporphyrin in the cytosol. protoporphyrinogen oxidase (aerobic) (EC 1.3.3.4), no gene assigned.
- 3 Fumarate + ProtoporphyrinogenIX => 3 Succinate + Protoporphyrin in the cytosol. protoporphyrinogen oxidase (anaerobic) (EC 1.3.3.4), no gene assigned.
- 2 H+ + 2 O2 + CoproporphyrinogenIII => 2 CO2 + 2 H2O2 + ProtoporphyrinogenIX in the cytosol. coproporphyrinogen oxidase (EC 1.3.3.3), encoded by NZ_CP004387_1_35030_35935.
- 4 H+ + UroporphyrinogenI => 4 CO2 + CoproporphyrinogenI in the cytosol. Uroporphyrinogen I carboxy-lyase (EC 4.1.1.37), encoded by NZ_CP004387_1_363109_364149.

Genes: NZ_CP004387_1_363109_364149, NZ_CP004387_1_35030_35935